1-phosphatidylinositol 4,5-bisphosphate phosphodiesterase gamma-2 (gene PLCG2, UniProt P16885, HMDBP00230, locus 16q24.1); also called PLC-IV, PLC-gamma-2, Phosphoinositide phospholipase C-gamma-2, Phospholipase C-IV, Phospholipase C-gamma-2 (part 1 of 3)

Organism: Homo sapiens
EC: 3.1.4.11
Location: Cytoplasmic
General function: Involved in phosphoinositide phospholipase C activity
Specific function: The production of the second messenger molecules diacylglycerol (DAG) and inositol 1,4,5-trisphosphate (IP3) is mediated by activated phosphatidylinositol-specific phospholipase C enzymes. It is a crucial enzyme in transmembrane signaling.
Domains: C2 (PF00168), efhand_like (PF09279), PI-PLC-X (PF00388), PI-PLC-Y (PF00387), SH2 (PF00017), SH3_1 (PF00018)

Reactions:
1-phosphatidyl-1D-myo-inositol 4,5-bisphosphate + Water = myo-Inositol 1,4,5-trisphosphate + DG(22:6(4Z,7Z,10Z,13Z,16Z,19Z)/22:6(4Z,7Z,10Z,13Z,16Z,19Z)/0:0) (experimental data)
1-Phosphatidyl-D-myo-inositol 4,5-bisphosphate + Water = myo-Inositol 1,4,5-trisphosphate + 1,2-Diacyl-sn-glycerol (experimental data; R03435)

Associated metabolites:
Phosphatidylinositol-3,4,5-trisphosphate; PI(16:0/16:0); PI(16:0/16:1(9Z)); PI(16:0/16:2(9Z,12Z)); PI(16:0/18:0); PI(16:0/18:1(11Z)); PI(16:0/18:1(9Z)); PI(16:0/18:2(9Z,12Z)); PI(16:0/20:0); PI(16:0/20:2(11Z,14Z)); PI(16:0/20:3(5Z,8Z,11Z)); PI(16:0/20:3(8Z,11Z,14Z)); PI(16:0/20:4(5Z,8Z,11Z,14Z)); PI(16:0/20:4(8Z,11Z,14Z,17Z)); PI(16:0/22:2(13Z,16Z)); PI(16:0/22:3(10Z,13Z,16Z)); PI(16:0/22:4(10Z,13Z,16Z,19Z)); PI(16:0/22:4(7Z,10Z,13Z,16Z)); PI(16:0/22:5(4Z,7Z,10Z,13Z,16Z)); PI(16:0/22:5(7Z,10Z,13Z,16Z,19Z)); PI(16:1(9Z)/16:0); PI(16:1(9Z)/16:1(9Z)); PI(16:1(9Z)/18:0); PI(16:1(9Z)/18:1(11Z)); PI(16:1(9Z)/18:1(9Z)); PI(16:2(9Z,12Z)/16:0); PI(16:2(9Z,12Z)/18:0); PI(16:2(9Z,12Z)/22:3(10Z,13Z,16Z)); PI(18:0/16:0); PI(18:0/16:1(9Z)); PI(18:0/16:2(9Z,12Z)); PI(18:0/18:0); PI(18:0/18:2(9Z,12Z)); PI(18:0/18:3(6Z,9Z,12Z)); PI(18:0/18:3(9Z,12Z,15Z)); PI(18:0/20:2(11Z,14Z)); PI(18:0/20:3(5Z,8Z,11Z)); PI(18:0/20:3(8Z,11Z,14Z)); PI(18:0/20:4(5Z,8Z,11Z,14Z)); PI(18:0/20:4(8Z,11Z,14Z,17Z)); PI(18:0/22:4(10Z,13Z,16Z,19Z)); PI(18:0/22:4(7Z,10Z,13Z,16Z)); PI(18:0/22:5(4Z,7Z,10Z,13Z,16Z)); PI(18:0/22:5(7Z,10Z,13Z,16Z,19Z)); PI(18:0/22:6(4Z,7Z,10Z,13Z,16Z,19Z)); PI(18:1(11Z)/16:0); PI(18:1(11Z)/16:1(9Z)); PI(18:1(11Z)/18:1(11Z)); PI(18:1(11Z)/18:1(9Z)); PI(18:1(11Z)/18:2(9Z,12Z)); PI(18:1(11Z)/18:3(6Z,9Z,12Z)); PI(18:1(11Z)/18:3(9Z,12Z,15Z)); PI(18:1(11Z)/20:1(11Z)); PI(18:1(11Z)/20:3(5Z,8Z,11Z)); PI(18:1(11Z)/20:3(8Z,11Z,14Z)); PI(18:1(11Z)/20:4(5Z,8Z,11Z,14Z)); PI(18:1(11Z)/20:4(8Z,11Z,14Z,17Z)); PI(18:1(9Z)/16:0); PI(18:1(9Z)/16:1(9Z)); PI(18:1(9Z)/18:1(11Z)); PI(18:1(9Z)/18:1(9Z)); PI(18:1(9Z)/18:2(9Z,12Z)); PI(18:1(9Z)/18:3(6Z,9Z,12Z)); PI(18:1(9Z)/18:3(9Z,12Z,15Z)); PI(18:1(9Z)/20:1(11Z)); PI(18:1(9Z)/20:3(5Z,8Z,11Z)); PI(18:1(9Z)/20:3(8Z,11Z,14Z)); PI(18:1(9Z)/20:4(5Z,8Z,11Z,14Z)); PI(18:1(9Z)/20:4(8Z,11Z,14Z,17Z)); PI(18:2(9Z,12Z)/16:0); PI(18:2(9Z,12Z)/18:0); PI(18:2(9Z,12Z)/18:1(11Z)); PI(18:2(9Z,12Z)/18:1(9Z)); PI(18:2(9Z,12Z)/18:2(9Z,12Z)); PI(18:2(9Z,12Z)/20:0); PI(18:2(9Z,12Z)/20:1(11Z)); PI(18:2(9Z,12Z)/20:2(11Z,14Z)); PI(18:2(9Z,12Z)/20:3(5Z,8Z,11Z)); PI(18:2(9Z,12Z)/20:3(8Z,11Z,14Z)); PI(18:2(9Z,12Z)/22:2(13Z,16Z)); PI(18:2(9Z,12Z)/22:3(10Z,13Z,16Z)); PI(18:3(6Z,9Z,12Z)/18:0); PI(18:3(6Z,9Z,12Z)/18:1(11Z)); PI(18:3(6Z,9Z,12Z)/18:1(9Z)); PI(18:3(6Z,9Z,12Z)/22:3(10Z,13Z,16Z)); PI(18:3(9Z,12Z,15Z)/18:0); PI(18:3(9Z,12Z,15Z)/18:1(11Z)); PI(18:3(9Z,12Z,15Z)/18:1(9Z)); PI(18:3(9Z,12Z,15Z)/22:3(10Z,13Z,16Z)); PI(20:0/16:0); PI(20:0/18:2(9Z,12Z)); PI(20:0/20:3(8Z,11Z,14Z)); PI(20:0/20:4(5Z,8Z,11Z,14Z)); PI(20:1(11Z)/18:1(11Z)); PI(20:1(11Z)/18:1(9Z)); PI(20:1(11Z)/18:2(9Z,12Z)); PI(20:1(11Z)/20:4(5Z,8Z,11Z,14Z)); PI(20:1(11Z)/20:4(8Z,11Z,14Z,17Z)); PI(20:2(11Z,14Z)/16:0); PI(20:2(11Z,14Z)/18:0); PI(20:2(11Z,14Z)/18:2(9Z,12Z)); PI(20:2(11Z,14Z)/20:2(11Z,14Z)); PI(20:3(5Z,8Z,11Z)/16:0); PI(20:3(5Z,8Z,11Z)/18:0); PI(20:3(5Z,8Z,11Z)/18:1(11Z)); PI(20:3(5Z,8Z,11Z)/18:1(9Z)); PI(20:3(5Z,8Z,11Z)/18:2(9Z,12Z)); PI(20:3(5Z,8Z,11Z)/20:3(5Z,8Z,11Z)); PI(20:3(5Z,8Z,11Z)/20:3(8Z,11Z,14Z)); PI(20:3(8Z,11Z,14Z)/16:0); PI(20:3(8Z,11Z,14Z)/18:0); PI(20:3(8Z,11Z,14Z)/18:1(11Z)); PI(20:3(8Z,11Z,14Z)/18:1(9Z)); PI(20:3(8Z,11Z,14Z)/18:2(9Z,12Z)); PI(20:3(8Z,11Z,14Z)/20:3(5Z,8Z,11Z)); PI(20:3(8Z,11Z,14Z)/20:3(8Z,11Z,14Z)); PI(20:4(5Z,8Z,11Z,14Z)/16:0); PI(20:4(5Z,8Z,11Z,14Z)/18:0); PI(20:4(5Z,8Z,11Z,14Z)/18:1(11Z)); PI(20:4(5Z,8Z,11Z,14Z)/18:1(9Z)); PI(20:4(5Z,8Z,11Z,14Z)/20:0); PI(20:4(5Z,8Z,11Z,14Z)/20:1(11Z)); PI(20:4(8Z,11Z,14Z,17Z)/16:0); PI(20:4(8Z,11Z,14Z,17Z)/18:0); PI(20:4(8Z,11Z,14Z,17Z)/18:1(11Z)); PI(20:4(8Z,11Z,14Z,17Z)/18:1(9Z)); PI(20:4(8Z,11Z,14Z,17Z)/20:0); PI(20:4(8Z,11Z,14Z,17Z)/20:1(11Z)); PI(22:2(13Z,16Z)/16:0); PI(22:2(13Z,16Z)/18:2(9Z,12Z)); PI(22:3(10Z,13Z,16Z)/16:0); PI(22:3(10Z,13Z,16Z)/16:2(9Z,12Z)); PI(22:3(10Z,13Z,16Z)/18:2(9Z,12Z)); PI(22:3(10Z,13Z,16Z)/18:3(6Z,9Z,12Z)); PI(22:3(10Z,13Z,16Z)/18:3(9Z,12Z,15Z)); PI(22:4(10Z,13Z,16Z,19Z)/16:0); PI(22:4(10Z,13Z,16Z,19Z)/18:0); PI(22:4(7Z,10Z,13Z,16Z)/16:0); PI(22:4(7Z,10Z,13Z,16Z)/18:0); PI(22:5(4Z,7Z,10Z,13Z,16Z)/16:0); PI(22:5(4Z,7Z,10Z,13Z,16Z)/18:0); PI(22:5(7Z,10Z,13Z,16Z,19Z)/16:0); PI(22:5(7Z,10Z,13Z,16Z,19Z)/18:0); PI(22:6(4Z,7Z,10Z,13Z,16Z,19Z)/18:0); PIP(16:0/22:4(10Z,13Z,16Z,19Z)); PIP(16:0/18:0); PIP(16:0/18:1(11Z)); PIP[3'](16:0/18:1(9Z)); PIP(16:0/18:2(9Z,12Z)); PIP(16:0/20:1(11Z)); PIP(16:0/20:2(11Z,14Z)); PIP(16:0/20:3(5Z,8Z,11Z)); PIP(16:0/20:3(8Z,11Z,14Z)); PIP(16:0/20:4(5Z,8Z,11Z,14Z)); PIP(16:0/20:4(8Z,11Z,14Z,17Z)); PIP(16:0/22:2(13Z,16Z)); PIP(16:0/22:4(7Z,10Z,13Z,16Z)); PIP(16:0/22:5(4Z,7Z,10Z,13Z,16Z)); PIP(16:0/22:5(7Z,10Z,13Z,16Z,19Z)); PIP(16:1(9Z)/16:1(9Z)); PIP(16:1(9Z)/18:0); PIP(16:1(9Z)/18:1(11Z)); PIP(16:1(9Z)/18:1(9Z)); PIP(16:2(9Z,12Z)/16:0); PIP(16:2(9Z,12Z)/18:0); PIP(16:2(9Z,12Z)/22:3(10Z,13Z,16Z)); PIP(18:0/16:0); PIP(18:0/16:1(9Z)); PIP(18:0/16:2(9Z,12Z)); PIP(18:0/18:1(11Z)); PIP(18:0/18:1(9Z)); PIP(18:0/18:2(9Z,12Z)); PIP(18:0/18:3(6Z,9Z,12Z)); PIP(18:0/18:3(9Z,12Z,15Z)); PIP(18:0/20:3(5Z,8Z,11Z)); PIP(18:0/20:3(8Z,11Z,14Z)); PIP(18:0/20:4(5Z,8Z,11Z,14Z)); PIP(18:0/20:4(8Z,11Z,14Z,17Z)); PIP(18:1(11Z)/16:0); PIP(18:1(11Z)/16:1(9Z)); PIP(18:1(11Z)/18:0); PIP(18:1(11Z)/18:1(11Z)); PIP(18:1(11Z)/18:1(9Z)); PIP(18:1(11Z)/18:2(9Z,12Z)); PIP(18:1(11Z)/18:3(6Z,9Z,12Z)); PIP(18:1(11Z)/20:3(5Z,8Z,11Z)); PIP(18:1(11Z)/20:3(8Z,11Z,14Z)); PIP(18:1(11Z)/20:4(5Z,8Z,11Z,14Z)); PIP(18:1(11Z)/20:4(8Z,11Z,14Z,17Z)); PIP(18:1(15Z)/20:1(11Z)); PIP(18:1(9Z)/16:0); PIP(18:1(9Z)/16:1(9Z)); PIP(18:1(9Z)/18:0); PIP(18:1(9Z)/18:1(11Z)); PIP(18:1(9Z)/18:1(9Z)); PIP(18:1(9Z)/18:2(9Z,12Z)); PIP(18:1(9Z)/20:1(11Z)); PIP(18:1(9Z)/20:3(5Z,8Z,11Z)); PIP(18:1(9Z)/20:3(8Z,11Z,14Z)); PIP(18:1(9Z)/20:4(5Z,8Z,11Z,14Z)); PIP(18:1(9Z)/20:4(8Z,11Z,14Z,17Z)); PIP(18:1(9Z)/18:3(6Z,9Z,12Z)); PIP(18:2(9Z,12Z)/16:0); PIP(18:2(9Z,12Z)/18:0); PIP(18:2(9Z,12Z)/18:1(11Z)); PIP(18:2(9Z,12Z)/18:1(9Z)); PIP(18:2(9Z,12Z)/18:2(9Z,12Z)); PIP(18:2(9Z,12Z)/20:0); PIP(18:2(9Z,12Z)/20:1(11Z)); PIP(18:2(9Z,12Z)/20:2(11Z,14Z)); PIP(18:2(9Z,12Z)/20:3(5Z,8Z,11Z)); PIP(18:2(9Z,12Z)/20:3(8Z,11Z,14Z)); PIP(18:3(6Z,9Z,12Z)/18:0); PIP(18:3(6Z,9Z,12Z)/18:1(11Z)); PIP(18:3(6Z,9Z,12Z)/18:1(9Z)); PIP(18:3(9Z,12Z,15Z)/18:0); PIP(20:0/18:2(9Z,12Z)); PIP(20:1(11Z)/16:0); PIP(20:1(11Z)/18:1(11Z)); PIP(20:1(11Z)/18:1(9Z)); PIP(20:1(11Z)/18:2(9Z,12Z)); PIP(20:2(11Z,14Z)/18:0); PIP(20:2(11Z,14Z)/16:0); PIP(20:2(11Z,14Z)/18:2(9Z,12Z)); PIP(20:3(5Z,8Z,11Z)/16:0); PIP(20:3(5Z,8Z,11Z)/18:0); PIP(20:3(5Z,8Z,11Z)/18:1(11Z)); PIP(20:3(5Z,8Z,11Z)/18:1(9Z)); PIP(20:3(5Z,8Z,11Z)/18:2(9Z,12Z)); PIP(20:3(8Z,11Z,14Z)/16:0); PIP(20:3(8Z,11Z,14Z)/18:0); PIP(20:3(8Z,11Z,14Z)/18:1(11Z)); PIP(20:3(8Z,11Z,14Z)/18:1(9Z)); PIP(20:3(8Z,11Z,14Z)/18:2(9Z,12Z)); PIP(20:4(5Z,8Z,11Z,14Z)/16:0); PIP(20:4(5Z,8Z,11Z,14Z)/18:0); PIP(20:4(5Z,8Z,11Z,14Z)/18:1(11Z)); PIP(20:4(5Z,8Z,11Z,14Z)/18:1(9Z)); PIP(20:4(8Z,11Z,14Z,17Z)/16:0); PIP(20:4(8Z,11Z,14Z,17Z)/18:0); PIP(20:4(8Z,11Z,14Z,17Z)/18:1(11Z)); PIP(20:4(8Z,11Z,14Z,17Z)/18:1(9Z)); PIP(22:2(13Z,16Z)/16:0); PIP(22:3(10Z,13Z,16Z)/16:2(9Z,12Z)); PIP(22:4(10Z,13Z,16Z,19Z)/16:0); PIP(22:4(7Z,10Z,13Z,16Z)/16:0); PIP(22:5(4Z,7Z,10Z,13Z,16Z)/16:0); PIP(22:5(7Z,10Z,13Z,16Z,19Z)/16:0); PIP2(16:0/16:0); PIP2(16:0/16:1(9Z)); PIP2(16:0/16:2(9Z,12Z)); PIP2(16:0/18:0); PIP2(16:0/18:1(11Z)); PIP2(16:0/18:1(9Z)); PIP2(16:0/18:2(9Z,12Z)); PIP2(16:0/20:1(11Z)); PIP2(16:0/20:2(11Z,14Z)); PIP2(16:0/20:3(5Z,8Z,11Z)); PIP2(16:0/20:3(8Z,11Z,14Z)); PIP2(16:0/20:4(5Z,8Z,11Z,14Z)); PIP2(16:0/20:4(8Z,11Z,14Z,17Z)); PIP2(16:0/22:2(13Z,16Z)); PIP2(16:0/22:3(10Z,13Z,16Z)); PIP2(16:0/22:4(10Z,13Z,16Z,19Z)); PIP2(16:0/22:4(7Z,10Z,13Z,16Z)); PIP2(16:0/22:5(4Z,7Z,10Z,13Z,16Z)); PIP2(16:0/22:5(7Z,10Z,13Z,16Z,19Z)); PIP2(16:1(9Z)/16:0); PIP2(16:1(9Z)/16:1(9Z)); PIP2(16:1(9Z)/18:0); PIP2(16:1(9Z)/18:1(11Z)); PIP2(16:1(9Z)/18:1(9Z)); PIP2(16:2(9Z,12Z)/16:0); PIP2(16:2(9Z,12Z)/18:0); PIP2(16:2(9Z,12Z)/22:3(10Z,13Z,16Z)); PIP2(18:0/16:0); PIP2(18:0/16:1(9Z)); PIP2(18:0/16:2(9Z,12Z)); PIP2(18:0/18:1(11Z)); PIP2(18:0/18:1(9Z)); PIP2(18:0/18:2(9Z,12Z)); PIP2(18:0/18:3(6Z,9Z,12Z)); PIP2(18:0/18:3(9Z,12Z,15Z)); PIP2(18:0/20:2(11Z,14Z)); PIP2(18:0/20:3(5Z,8Z,11Z)); PIP2(18:0/20:3(8Z,11Z,14Z)); PIP2(18:0/20:4(5Z,8Z,11Z,14Z)); PIP2(18:0/20:4(8Z,11Z,14Z,17Z)); PIP2(18:1(11Z)/16:0); PIP2(18:1(11Z)/16:1(9Z)); PIP2(18:1(11Z)/18:0); PIP2(18:1(11Z)/18:1(11Z)); PIP2(18:1(11Z)/18:1(9Z)); PIP2(18:1(11Z)/18:2(9Z,12Z)); PIP2(18:1(11Z)/18:3(6Z,9Z,12Z)); PIP2(18:1(11Z)/18:3(9Z,12Z,15Z)); PIP2(18:1(11Z)/20:1(11Z)); PIP2(18:1(11Z)/20:3(5Z,8Z,11Z)); PIP2(18:1(11Z)/20:3(8Z,11Z,14Z)); PIP2(18:1(11Z)/20:4(5Z,8Z,11Z,14Z)); PIP2(18:1(11Z)/20:4(8Z,11Z,14Z,17Z)); PIP2(18:1(9Z)/16:0); PIP2(18:1(9Z)/16:1(9Z)); PIP2(18:1(9Z)/18:0); PIP2(18:1(9Z)/18:1(11Z)); PIP2(18:1(9Z)/18:1(9Z)); PIP2(18:1(9Z)/18:2(9Z,12Z)); PIP2(18:1(9Z)/18:3(6Z,9Z,12Z)); PIP2(18:1(9Z)/18:3(9Z,12Z,15Z)); PIP2(18:1(9Z)/20:1(11Z)); PIP2(18:1(9Z)/20:3(5Z,8Z,11Z)); PIP2(18:1(9Z)/20:3(8Z,11Z,14Z)); PIP2(18:1(9Z)/20:4(5Z,8Z,11Z,14Z)); PIP2(18:1(9Z)/20:4(8Z,11Z,14Z,17Z)); PIP2(18:2(9Z,12Z)/16:0); PIP2(18:2(9Z,12Z)/18:0); PIP2(18:2(9Z,12Z)/18:1(11Z)); PIP2(18:2(9Z,12Z)/18:1(9Z)); PIP2(18:2(9Z,12Z)/18:2(9Z,12Z)); PIP2(18:2(9Z,12Z)/20:0); PIP2(18:2(9Z,12Z)/20:1(11Z)); PIP2(18:2(9Z,12Z)/20:2(11Z,14Z)); PIP2(18:2(9Z,12Z)/20:3(5Z,8Z,11Z)); PIP2(18:2(9Z,12Z)/20:3(8Z,11Z,14Z)); PIP2(18:3(6Z,9Z,12Z)/18:0); PIP2(18:3(6Z,9Z,12Z)/18:1(11Z)); PIP2(18:3(6Z,9Z,12Z)/18:1(9Z)); PIP2(18:3(9Z,12Z,15Z)/18:0); PIP2(18:3(9Z,12Z,15Z)/18:1(11Z)); PIP2(18:3(9Z,12Z,15Z)/18:1(9Z)); PIP2(20:0/18:2(9Z,12Z)); PIP2(20:1(11Z)/16:0); PIP2(20:1(11Z)/18:1(11Z)); PIP2(20:1(11Z)/18:1(9Z)); PIP2(20:1(11Z)/18:2(9Z,12Z)); PIP2(20:2(11Z,14Z)/16:0); PIP2(20:2(11Z,14Z)/18:0); PIP2(20:2(11Z,14Z)/18:2(9Z,12Z)); PIP2(20:3(5Z,8Z,11Z)/16:0); PIP2(20:3(5Z,8Z,11Z)/18:0); PIP2(20:3(5Z,8Z,11Z)/18:1(11Z)); PIP2(20:3(5Z,8Z,11Z)/18:1(9Z)); PIP2(20:3(5Z,8Z,11Z)/18:2(9Z,12Z)); PIP2(20:3(8Z,11Z,14Z)/16:0); PIP2(20:3(8Z,11Z,14Z)/18:0); PIP2(20:3(8Z,11Z,14Z)/18:1(11Z)); PIP2(20:3(8Z,11Z,14Z)/18:1(9Z)); PIP2(20:3(8Z,11Z,14Z)/18:2(9Z,12Z)); PIP2(20:4(5Z,8Z,11Z,14Z)/16:0); PIP2(20:4(5Z,8Z,11Z,14Z)/18:0); PIP2(20:4(5Z,8Z,11Z,14Z)/18:1(11Z)); PIP2(20:4(5Z,8Z,11Z,14Z)/18:1(9Z)); PIP2(20:4(8Z,11Z,14Z,17Z)/16:0); PIP2(20:4(8Z,11Z,14Z,17Z)/18:0); PIP2(20:4(8Z,11Z,14Z,17Z)/18:1(11Z)); PIP2(20:4(8Z,11Z,14Z,17Z)/18:1(9Z)); PIP2(22:2(13Z,16Z)/16:0); PIP2(22:3(10Z,13Z,16Z)/16:0); PIP2(22:3(10Z,13Z,16Z)/16:2(9Z,12Z)); PIP2(22:4(10Z,13Z,16Z,19Z)/16:0); PIP2(22:4(7Z,10Z,13Z,16Z)/16:0); PIP2(22:5(4Z,7Z,10Z,13Z,16Z)/16:0); PIP2(22:5(7Z,10Z,13Z,16Z,19Z)/16:0); PIP3(16:0/16:0); PIP3(16:0/16:1(9Z)); PIP3(16:0/18:1(11Z)); PIP3(16:0/18:1(9Z)); PIP3(18:0/16:1(9Z)); PIP3(18:0/18:1(11Z)); PIP3(18:0/18:1(9Z)); PIP3(18:1(11Z)/18:1(11Z)); PIP3(18:1(11Z)/18:1(9Z)); PIP3(18:1(11Z)/20:3(5Z,8Z,11Z)); PIP3(18:1(11Z)/20:3(8Z,11Z,14Z)); PIP3(18:1(9Z)/18:1(11Z)); PIP3(18:1(9Z)/18:1(9Z)); PIP3(18:1(9Z)/20:3(5Z,8Z,11Z)); PIP3(18:1(9Z)/20:3(8Z,11Z,14Z)); PIP3(18:2(9Z,12Z)/20:1(11Z)); DG(14:0/14:0/0:0); DG(14:0/14:1(9Z)/0:0); DG(14:0/15:0/0:0); DG(14:0/16:0/0:0); DG(14:0/16:1(9Z)/0:0); DG(14:0/18:0/0:0); DG(14:0/18:1(11Z)/0:0); DG(14:0/18:1(9Z)/0:0); DG(14:0/18:2(9Z,12Z)/0:0); DG(14:0/18:3(6Z,9Z,12Z)/0:0); DG(14:0/18:3(9Z,12Z,15Z)/0:0); DG(14:0/18:4(6Z,9Z,12Z,15Z)/0:0); DG(14:0/20:0/0:0); DG(14:0/20:1(11Z)/0:0); DG(14:0/20:2(11Z,14Z)/0:0); DG(14:0/20:3(5Z,8Z,11Z)/0:0); DG(14:0/20:3(8Z,11Z,14Z)/0:0); DG(14:0/20:4(5Z,8Z,11Z,14Z)/0:0); DG(14:0/20:4(8Z,11Z,14Z,17Z)/0:0); DG(14:0/20:5(5Z,8Z,11Z,14Z,17Z)/0:0); DG(14:0/22:0/0:0); DG(14:0/22:1(13Z)/0:0); DG(14:0/22:2(13Z,16Z)/0:0); DG(14:0/22:4(7Z,10Z,13Z,16Z)/0:0); DG(14:0/22:5(4Z,7Z,10Z,13Z,16Z)/0:0); DG(14:0/22:5(7Z,10Z,13Z,16Z,19Z)/0:0); DG(14:0/22:6(4Z,7Z,10Z,13Z,16Z,19Z)/0:0); DG(14:0/24:0/0:0); DG(14:0/24:1(15Z)/0:0); DG(14:1(9Z)/14:0/0:0); DG(14:1(9Z)/14:1(9Z)/0:0); DG(14:1(9Z)/15:0/0:0); DG(14:1(9Z)/16:0/0:0); DG(14:1(9Z)/16:1(9Z)/0:0); DG(14:1(9Z)/18:0/0:0); DG(14:1(9Z)/18:1(11Z)/0:0); DG(14:1(9Z)/18:1(9Z)/0:0); DG(14:1(9Z)/18:2(9Z,12Z)/0:0); DG(14:1(9Z)/18:3(6Z,9Z,12Z)/0:0); DG(14:1(9Z)/18:3(9Z,12Z,15Z)/0:0); DG(14:1(9Z)/18:4(6Z,9Z,12Z,15Z)/0:0); DG(14:1(9Z)/20:0/0:0); DG(14:1(9Z)/20:1(11Z)/0:0); DG(14:1(9Z)/20:2(11Z,14Z)/0:0); DG(14:1(9Z)/20:3(5Z,8Z,11Z)/0:0); DG(14:1(9Z)/20:3(8Z,11Z,14Z)/0:0); DG(14:1(9Z)/20:4(5Z,8Z,11Z,14Z)/0:0); DG(14:1(9Z)/20:4(8Z,11Z,14Z,17Z)/0:0); DG(14:1(9Z)/20:5(5Z,8Z,11Z,14Z,17Z)/0:0); DG(14:1(9Z)/22:0/0:0); DG(14:1(9Z)/22:1(13Z)/0:0); DG(14:1(9Z)/22:2(13Z,16Z)/0:0); DG(14:1(9Z)/22:4(7Z,10Z,13Z,16Z)/0:0); DG(14:1(9Z)/22:5(4Z,7Z,10Z,13Z,16Z)/0:0); DG(14:1(9Z)/22:5(7Z,10Z,13Z,16Z,19Z)/0:0); DG(14:1(9Z)/22:6(4Z,7Z,10Z,13Z,16Z,19Z)/0:0); DG(14:1(9Z)/24:0/0:0); DG(14:1(9Z)/24:1(15Z)/0:0); DG(15:0/14:0/0:0); DG(15:0/14:1(9Z)/0:0); DG(15:0/15:0/0:0); DG(15:0/16:0/0:0); DG(15:0/16:1(9Z)/0:0); DG(15:0/18:0/0:0); DG(15:0/18:1(11Z)/0:0); DG(15:0/18:1(9Z)/0:0); DG(15:0/18:2(9Z,12Z)/0:0); DG(15:0/18:3(6Z,9Z,12Z)/0:0); DG(15:0/18:3(9Z,12Z,15Z)/0:0); DG(15:0/18:4(6Z,9Z,12Z,15Z)/0:0); DG(15:0/20:0/0:0); DG(15:0/20:1(11Z)/0:0); DG(15:0/20:2(11Z,14Z)/0:0); DG(15:0/20:3(5Z,8Z,11Z)/0:0); DG(15:0/20:3(8Z,11Z,14Z)/0:0); DG(15:0/20:4(5Z,8Z,11Z,14Z)/0:0); DG(15:0/20:4(8Z,11Z,14Z,17Z)/0:0); DG(15:0/20:5(5Z,8Z,11Z,14Z,17Z)/0:0); DG(15:0/22:0/0:0); DG(15:0/22:1(13Z)/0:0); DG(15:0/22:2(13Z,16Z)/0:0); DG(15:0/22:4(7Z,10Z,13Z,16Z)/0:0); DG(15:0/22:5(4Z,7Z,10Z,13Z,16Z)/0:0); DG(15:0/22:5(7Z,10Z,13Z,16Z,19Z)/0:0); DG(15:0/22:6(4Z,7Z,10Z,13Z,16Z,19Z)/0:0); DG(15:0/24:0/0:0); DG(15:0/24:1(15Z)/0:0); DG(16:0/14:0/0:0); DG(16:0/14:1(9Z)/0:0); DG(16:0/15:0/0:0); DG(16:0/16:0/0:0); DG(16:0/16:1(9Z)/0:0); DG(16:0/18:0/0:0); DG(16:0/18:1(11Z)/0:0); DG(16:0/18:1(9Z)/0:0); DG(16:0/18:2(9Z,12Z)/0:0); DG(16:0/18:3(6Z,9Z,12Z)/0:0); DG(16:0/18:3(9Z,12Z,15Z)/0:0); DG(16:0/18:4(6Z,9Z,12Z,15Z)/0:0); DG(16:0/20:0/0:0); DG(16:0/20:1(11Z)/0:0); DG(16:0/20:2(11Z,14Z)/0:0); DG(16:0/20:3(5Z,8Z,11Z)/0:0); DG(16:0/20:3(8Z,11Z,14Z)/0:0); DG(16:0/20:4(5Z,8Z,11Z,14Z)/0:0); DG(16:0/20:4(8Z,11Z,14Z,17Z)/0:0); DG(16:0/20:5(5Z,8Z,11Z,14Z,17Z)/0:0); DG(16:0/22:0/0:0); DG(16:0/22:1(13Z)/0:0); DG(16:0/22:2(13Z,16Z)/0:0); DG(16:0/22:4(7Z,10Z,13Z,16Z)/0:0); DG(16:0/22:5(4Z,7Z,10Z,13Z,16Z)/0:0); DG(16:0/22:5(7Z,10Z,13Z,16Z,19Z)/0:0); DG(16:0/22:6(4Z,7Z,10Z,13Z,16Z,19Z)/0:0); DG(16:0/24:0/0:0); DG(16:0/24:1(15Z)/0:0); DG(16:1(9Z)/14:0/0:0); DG(16:1(9Z)/14:1(9Z)/0:0); DG(16:1(9Z)/15:0/0:0); DG(16:1(9Z)/16:0/0:0); DG(16:1(9Z)/16:1(9Z)/0:0); DG(16:1(9Z)/18:0/0:0); DG(16:1(9Z)/18:1(11Z)/0:0); DG(16:1(9Z)/18:1(9Z)/0:0); DG(16:1(9Z)/18:2(9Z,12Z)/0:0); DG(16:1(9Z)/18:3(6Z,9Z,12Z)/0:0); DG(16:1(9Z)/18:3(9Z,12Z,15Z)/0:0); DG(16:1(9Z)/18:4(6Z,9Z,12Z,15Z)/0:0); DG(16:1(9Z)/20:0/0:0); DG(16:1(9Z)/20:1(11Z)/0:0); DG(16:1(9Z)/20:2(11Z,14Z)/0:0); DG(16:1(9Z)/20:3(5Z,8Z,11Z)/0:0); DG(16:1(9Z)/20:3(8Z,11Z,14Z)/0:0); DG(16:1(9Z)/20:4(5Z,8Z,11Z,14Z)/0:0); DG(16:1(9Z)/20:4(8Z,11Z,14Z,17Z)/0:0); DG(16:1(9Z)/20:5(5Z,8Z,11Z,14Z,17Z)/0:0); DG(16:1(9Z)/22:0/0:0); DG(16:1(9Z)/22:1(13Z)/0:0); DG(16:1(9Z)/22:2(13Z,16Z)/0:0); DG(16:1(9Z)/22:4(7Z,10Z,13Z,16Z)/0:0); DG(16:1(9Z)/22:5(4Z,7Z,10Z,13Z,16Z)/0:0); DG(16:1(9Z)/22:5(7Z,10Z,13Z,16Z,19Z)/0:0); DG(16:1(9Z)/22:6(4Z,7Z,10Z,13Z,16Z,19Z)/0:0); DG(16:1(9Z)/24:0/0:0); DG(16:1(9Z)/24:1(15Z)/0:0); DG(18:0/14:0/0:0); DG(18:0/14:1(9Z)/0:0); DG(18:0/15:0/0:0); DG(18:0/16:0/0:0); DG(18:0/16:1(9Z)/0:0); DG(18:0/18:0/0:0); DG(18:0/18:1(11Z)/0:0); DG(18:0/18:1(9Z)/0:0); DG(18:0/18:2(9Z,12Z)/0:0); DG(18:0/18:3(6Z,9Z,12Z)/0:0); DG(18:0/18:3(9Z,12Z,15Z)/0:0); DG(18:0/18:4(6Z,9Z,12Z,15Z)/0:0); DG(18:0/20:0/0:0); DG(18:0/20:1(11Z)/0:0); DG(18:0/20:2(11Z,14Z)/0:0); DG(18:0/20:3(5Z,8Z,11Z)/0:0); DG(18:0/20:3(8Z,11Z,14Z)/0:0); DG(18:0/20:4(5Z,8Z,11Z,14Z)/0:0); DG(18:0/20:4(8Z,11Z,14Z,17Z)/0:0); DG(18:0/20:5(5Z,8Z,11Z,14Z,17Z)/0:0); DG(18:0/22:0/0:0); DG(18:0/22:1(13Z)/0:0); DG(18:0/22:2(13Z,16Z)/0:0); DG(18:0/22:4(7Z,10Z,13Z,16Z)/0:0); DG(18:0/22:5(4Z,7Z,10Z,13Z,16Z)/0:0); DG(18:0/22:5(7Z,10Z,13Z,16Z,19Z)/0:0); DG(18:0/22:6(4Z,7Z,10Z,13Z,16Z,19Z)/0:0); DG(18:0/24:0/0:0); DG(18:0/24:1(15Z)/0:0); DG(18:1(11Z)/14:0/0:0); DG(18:1(11Z)/14:1(9Z)/0:0); DG(18:1(11Z)/15:0/0:0); DG(18:1(11Z)/16:0/0:0); DG(18:1(11Z)/16:1(9Z)/0:0); DG(18:1(11Z)/18:0/0:0); DG(18:1(11Z)/18:1(11Z)/0:0); DG(18:1(11Z)/18:1(9Z)/0:0); DG(18:1(11Z)/18:2(9Z,12Z)/0:0); DG(18:1(11Z)/18:3(6Z,9Z,12Z)/0:0); DG(18:1(11Z)/18:3(9Z,12Z,15Z)/0:0); DG(18:1(11Z)/18:4(6Z,9Z,12Z,15Z)/0:0); DG(18:1(11Z)/20:0/0:0); DG(18:1(11Z)/20:1(11Z)/0:0); DG(18:1(11Z)/20:2(11Z,14Z)/0:0); DG(18:1(11Z)/20:3(5Z,8Z,11Z)/0:0); DG(18:1(11Z)/20:3(8Z,11Z,14Z)/0:0); DG(18:1(11Z)/20:4(5Z,8Z,11Z,14Z)/0:0); DG(18:1(11Z)/20:4(8Z,11Z,14Z,17Z)/0:0); DG(18:1(11Z)/20:5(5Z,8Z,11Z,14Z,17Z)/0:0); DG(18:1(11Z)/22:0/0:0); DG(18:1(11Z)/22:1(13Z)/0:0); DG(18:1(11Z)/22:2(13Z,16Z)/0:0); DG(18:1(11Z)/22:4(7Z,10Z,13Z,16Z)/0:0); DG(18:1(11Z)/22:5(4Z,7Z,10Z,13Z,16Z)/0:0); DG(18:1(11Z)/22:5(7Z,10Z,13Z,16Z,19Z)/0:0); DG(18:1(11Z)/22:6(4Z,7Z,10Z,13Z,16Z,19Z)/0:0); DG(18:1(11Z)/24:0/0:0); DG(18:1(11Z)/24:1(15Z)/0:0); DG(18:1(9Z)/14:0/0:0); DG(18:1(9Z)/14:1(9Z)/0:0); DG(18:1(9Z)/15:0/0:0); DG(18:1(9Z)/16:0/0:0); DG(18:1(9Z)/16:1(9Z)/0:0); DG(18:1(9Z)/18:0/0:0); DG(18:1(9Z)/18:1(11Z)/0:0); DG(18:1(9Z)/18:1(9Z)/0:0); DG(18:1(9Z)/18:2(9Z,12Z)/0:0); DG(18:1(9Z)/18:3(6Z,9Z,12Z)/0:0); DG(18:1(9Z)/18:3(9Z,12Z,15Z)/0:0); DG(18:1(9Z)/18:4(6Z,9Z,12Z,15Z)/0:0); DG(18:1(9Z)/20:0/0:0); DG(18:1(9Z)/20:1(11Z)/0:0); DG(18:1(9Z)/20:2(11Z,14Z)/0:0); DG(18:1(9Z)/20:3(5Z,8Z,11Z)/0:0); DG(18:1(9Z)/20:3(8Z,11Z,14Z)/0:0); DG(18:1(9Z)/20:4(5Z,8Z,11Z,14Z)/0:0); DG(18:1(9Z)/20:4(8Z,11Z,14Z,17Z)/0:0); DG(18:1(9Z)/20:5(5Z,8Z,11Z,14Z,17Z)/0:0); DG(18:1(9Z)/22:0/0:0); DG(18:1(9Z)/22:1(13Z)/0:0); DG(18:1(9Z)/22:2(13Z,16Z)/0:0); DG(18:1(9Z)/22:4(7Z,10Z,13Z,16Z)/0:0); DG(18:1(9Z)/22:5(4Z,7Z,10Z,13Z,16Z)/0:0); DG(18:1(9Z)/22:5(7Z,10Z,13Z,16Z,19Z)/0:0); DG(18:1(9Z)/22:6(4Z,7Z,10Z,13Z,16Z,19Z)/0:0); DG(18:1(9Z)/24:0/0:0); DG(18:1(9Z)/24:1(15Z)/0:0); DG(18:2(9Z,12Z)/14:0/0:0); DG(18:2(9Z,12Z)/14:1(9Z)/0:0); DG(18:2(9Z,12Z)/15:0/0:0); DG(18:2(9Z,12Z)/16:0/0:0); DG(18:2(9Z,12Z)/16:1(9Z)/0:0); DG(18:2(9Z,12Z)/18:0/0:0); DG(18:2(9Z,12Z)/18:1(11Z)/0:0); DG(18:2(9Z,12Z)/18:1(9Z)/0:0); DG(18:2(9Z,12Z)/18:2(9Z,12Z)/0:0); DG(18:2(9Z,12Z)/18:3(6Z,9Z,12Z)/0:0); DG(18:2(9Z,12Z)/18:3(9Z,12Z,15Z)/0:0); DG(18:2(9Z,12Z)/18:4(6Z,9Z,12Z,15Z)/0:0); DG(18:2(9Z,12Z)/20:0/0:0); DG(18:2(9Z,12Z)/20:1(11Z)/0:0); DG(18:2(9Z,12Z)/20:2(11Z,14Z)/0:0); DG(18:2(9Z,12Z)/20:3(5Z,8Z,11Z)/0:0); DG(18:2(9Z,12Z)/20:3(8Z,11Z,14Z)/0:0); DG(18:2(9Z,12Z)/20:4(5Z,8Z,11Z,14Z)/0:0); DG(18:2(9Z,12Z)/20:4(8Z,11Z,14Z,17Z)/0:0); DG(18:2(9Z,12Z)/20:5(5Z,8Z,11Z,14Z,17Z)/0:0); DG(18:2(9Z,12Z)/22:0/0:0); DG(18:2(9Z,12Z)/22:1(13Z)/0:0); DG(18:2(9Z,12Z)/22:2(13Z,16Z)/0:0); DG(18:2(9Z,12Z)/22:4(7Z,10Z,13Z,16Z)/0:0); DG(18:2(9Z,12Z)/22:5(4Z,7Z,10Z,13Z,16Z)/0:0); DG(18:2(9Z,12Z)/22:5(7Z,10Z,13Z,16Z,19Z)/0:0); DG(18:2(9Z,12Z)/22:6(4Z,7Z,10Z,13Z,16Z,19Z)/0:0); DG(18:2(9Z,12Z)/24:0/0:0); DG(18:2(9Z,12Z)/24:1(15Z)/0:0)